One subsystem of 1316254.3 (emmamglass/PATHGENN), a genome-scale metabolic model of Veillonella parvula HSIVP1: 8 reactions and 11 genes.
The model file names no subsystems; reactions are grouped by the subsystem or pathway that their identifiers have in BiGG, VMH, KEGG or MetaCyc, so a group may be only a fragment of its pathway.
Identifiers like vdn:NCTC11831_00324 are KEGG genes, often of other species, which seem to stand in for this genome's matching genes.

reaction | equation | compartment | EC | gene rule | PMID
1-Deoxy-D-Xylulose-5-Phosphate Synthase | Pyruvate + H+ + Glyceraldehyde3-phosphate -> 1-deoxy-D-xylulose5-phosphate + CO2 | cytosol | 2.2.1.7 | vrm:44547418_00074 or vdn:NCTC11831_00324 | -
Hydroxyethylthiazole Kinase | 4-Methyl-5--2-hydroxyethyl-thiazole + ATP <-> ADP + H+ + 4-Methyl-5--2-phosphoethyl-thiazole | cytosol | 2.7.1.50 | vpr:Vpar_0315 | -
Tmp-Ppase | 4-Methyl-5--2-phosphoethyl-thiazole + 4-Amino-2-methyl-5-diphosphomethylpyrimidine + H+ <-> Thiamine phosphate + PPi | cytosol | 2.5.1.3 | vpr:Vpar_0459 or pbk:Back11_63430 | -
ATP:thiamin-phosphate phosphotransferase | ATP + Thiamine phosphate -> TPP + ADP | cytosol | 2.7.4.16 | bwh:A9C19_18515 or vpr:Vpar_1042 | -
Thiamin Diphosphate Phosphohydrolase | H2O + TPP <-> Phosphate + H+ + Thiamine phosphate | cytosol | 3.6.1.15 | vpr:Vpar_0854 or psuu:Psuf_007680 | -
Rxnqt-4191.D | H2O + Thiamine phosphate -> Thiamin + Phosphate + H+ | cytosol | 3.1.3.-, 3.1.3.100, 3.1.3.2 | llm:llmg_1854 or vpr:Vpar_0854 or psuu:Psuf_007680 | -
Hydroxymethylpyrimidine Kinase (Phosphorylating) | Toxopyrimidine + ATP <-> ADP + H+ + 4-Amino-5-phosphomethyl-2-methylpyrimidine | cytosol | 2.7.1.49 | vpr:Vpar_0314 | -
Hydroxymethylpyrimidine Phosphokinase | 4-Amino-5-phosphomethyl-2-methylpyrimidine + ATP <-> ADP + 4-Amino-2-methyl-5-diphosphomethylpyrimidine | cytosol | 2.7.4.7 | vpr:Vpar_0314 | -

Genes: vrm:44547418_00074, vdn:NCTC11831_00324, vpr:Vpar_0459, pbk:Back11_63430, bwh:A9C19_18515, vpr:Vpar_1042, llm:llmg_1854, vpr:Vpar_0854, psuu:Psuf_007680, vpr:Vpar_0315, vpr:Vpar_0314

Subsystem: Thiamine metabolism